# Cardiolipin Biosynthesis CL(18:1(9Z)/18:2(9Z,12Z)/14:0/14:0) (SMP0214766)

Organism: Homo sapiens
Category: Metabolite Pathway / Metabolic

## Description
Cardiolipin (CL) is an important component of the inner mitochondrial membrane where it constitutes about 20% of the total lipid composition. It is essential for the optimal function of numerous enzymes that are involved in mitochondrial energy metabolism (Wikipedia). Cardiolipin biosynthesis occurs mainly in the mitochondria, but there also exists an alternative synthesis route for CDP-diacylglycerol that takes place in the endoplasmic reticulum. This second route may supplement this pathway. All membrane-localized enzymes are coloured dark green in the image. First, dihydroxyacetone phosphate (or glycerone phosphate) from glycolysis is used by the cytosolic enzyme glycerol-3-phosphate dehydrogenase [NAD(+)] to synthesize sn-glycerol 3-phosphate. Second, the mitochondrial outer membrane enzyme glycerol-3-phosphate acyltransferase esterifies an acyl-group to the sn-1 position of sn-glycerol 3-phosphate to form 1-acyl-sn-glycerol 3-phosphate (lysophosphatidic acid or LPA). Third, the enzyme 1-acyl-sn-glycerol-3-phosphate acyltransferase converts LPA into phosphatidic acid (PA or 1,2-diacyl-sn-glycerol 3-phosphate) by esterifying an acyl-group to the sn-2 position of the glycerol backbone. PA is then transferred to the inner mitochondrial membrane to continue cardiolipin synthesis. Fourth, magnesium-dependent phosphatidate cytidylyltransferase catalyzes the conversion of PA into CDP-diacylglycerol. Fifth, CDP-diacylglycerol--glycerol-3-phosphate 3-phosphatidyltransferase synthesizes phosphatidylglycerophosphate (PGP). Sixth, phosphatidylglycerophosphatase and protein-tyrosine phosphatase dephosphorylates PGP to form phosphatidylglycerol (PG). Last, cardiolipin synthase catalyzes the synthesis of cardiolipin by transferring a phosphatidyl group from a second CDP-diacylglycerol to PG. It requires a divalent metal cation cofactor.

## Reactions among these elements
1. Dihydroxyacetone phosphate + NADH => Glycerol 3-phosphate + NAD; catalysed by Glycerol-3-phosphate dehydrogenase [NAD(+)], cytoplasmic (GPD1)
2. Oleoyl-CoA + Glycerol 3-phosphate => Coenzyme A + LysoPA(18:1(9Z)/0:0); catalysed by Glycerol-3-phosphate acyltransferase (GPAM), glycerol-3-phosphate acyltransferase
3. LysoPA(18:1(9Z)/0:0) + Linoleoyl-CoA => PA(18:1(9Z)/18:2(9Z,12Z)) + Coenzyme A; catalysed by 1-Acyl-sn-glycerol-3-phosphate acyltransferase epsilon (AGPAT5)
4. Cytidine triphosphate + PA(18:1(9Z)/18:2(9Z,12Z)) => Pyrophosphate + CDP-DG(18:1(9Z)/18:2(9Z,12Z)); catalysed by Phosphatidate cytidylyltransferase 2 (CDS2)
5. CDP-DG(18:1(9Z)/18:2(9Z,12Z)) + Glycerol 3-phosphate => PGP(18:1(9Z)/18:2(9Z,12Z)) + Cytidine monophosphate; catalysed by CDP-diacylglycerol--glycerol-3-phosphate 3-phosphatidyltransferase, mitochondrial (PGS1)

## Proteins
Glycerol-3-phosphate dehydrogenase [NAD(+)], cytoplasmic (GPD1, P21695); 1-Acyl-sn-glycerol-3-phosphate acyltransferase epsilon (AGPAT5, Q9NUQ2); Phosphatidate cytidylyltransferase 2 (CDS2, O95674); CDP-diacylglycerol--glycerol-3-phosphate 3-phosphatidyltransferase, mitochondrial (PGS1, Q32NB8); Phosphatidylglycerophosphatase and protein-tyrosine phosphatase 1 (PTPMT1, Q8WUK0); Cardiolipin synthase (CRLS1, Q9UJA2); Glycerol-3-phosphate acyltransferase

## Genes in the diagram
GPAM

## Metabolites
CDP-DG(14:0/14:0); CDP-DG(18:1(9Z)/18:2(9Z,12Z)); Coenzyme A; Cytidine monophosphate; Cytidine triphosphate; Dihydroxyacetone phosphate; Glycerol 3-phosphate; Hydrogen Ion; Linoleoyl-CoA; LysoPA(18:1(9Z)/0:0); NAD; NADH; Oleoyl-CoA; PA(18:1(9Z)/18:2(9Z,12Z)); PG(16:0/16:0); PGP(18:1(9Z)/18:2(9Z,12Z)); Phosphate; Pyrophosphate; Water

## References
PMID 16678169, PMID 21173190, PMID 22409430, PMID 16460752, PMID 24549054, PMID 7772607, PMID 14702039, PMID 17974005